One subsystem of AGORA2 Yersinia enterocolitica subsp enterocolitica 8081, a genome-scale metabolic model of Yersinia enterocolitica subsp enterocolitica 8081, version 2.01: 41 reactions and 40 genes.

reaction | equation | compartment | EC | gene rule | PMID
1-Pyrroline-4-hydroxy-2-carboxylate aminohydrolase (decyclizing) | 1-Pyrroline-4-hydroxy-2-carboxylate + H2O + H+ ⇌ 2,5-Dioxopentanoate + Ammonium | cytosol | 3.5.4.22 | g.26596.CDS.3720 | -
5-deoxyadenosine nuclosidase | 5-Deoxyadenosine + H2O → 5-deoxyribose + Adenine | cytosol | - | - | -
N-acetylornithine carbamoyltransferase | N(2)-acetyl-L-ornithine + Carbamoyl phosphate → N-Acetyl-L-citrulline + phosphate | cytosol | 2.1.3.9 | 393305.7.peg.589 | -
Trans-aconitate methyltransferase | trans-Aconitate + S-Adenosyl-L-methionine → E-3-carboxy-2-pentenedioate 6-methyl ester + S-Adenosyl-L-homocysteine | cytosol | 2.1.1.144 | g.26596.CDS.3938 | -
acetylornithine transaminase | N(2)-acetyl-L-ornithine + 2-Oxoglutarate ⇌ 2-acetamido-5-oxopentanoate + L-glutamate | cytosol | 2.6.1.11 | 393305.7.210_7.peg | -
glutamate 5-kinase | ATP + L-glutamate → ADP + L-Glutamate 5-phosphate | cytosol | 2.7.2.11 | 393305.7.3405.peg | -
ornithine transacetylase | N(2)-acetyl-L-ornithine + L-glutamate ⇌ N-acetyl-L-glutamate(2-) + Ornithine | cytosol | 2.3.1.35 | 393305.7.209.peg | -
acetylglutamate kinase | N-acetyl-L-glutamate(2-) + ATP → N-acetyl-L-gamma-glutamyl phosphate(3-) + ADP | cytosol | 2.7.2.8 | 393305.7.peg.211 | -
putative succinylornthine synthesis (hypothetical reaction) | Ornithine + Succinate → H2O + N2-Succinyl-L-ornithine | cytosol | - | - | -
Succinylornithine transaminase | 2-Oxoglutarate + N2-Succinyl-L-ornithine → L-glutamate + N2-Succinyl-L-glutamate 5-semialdehyde | cytosol | 2.6.1.81 | g.26596.CDS.2780 | -
Succinylglutamic semialdehyde dehydrogenase | H2O + NAD+ + N2-Succinyl-L-glutamate 5-semialdehyde → 2 H+ + NADH + N2-Succinyl-L-glutamate | cytosol | 1.2.1.71 | g.26596.CDS.2948 | -
Succinylglutamate desuccinylase | H2O + N2-Succinyl-L-glutamate → L-glutamate + Succinate | cytosol | 3.5.1.96 | g.26596.CDS.2350 or g.26596.CDS.2350 | -
ornithine cyclodeaminase | Ornithine → Ammonium + L-proline | cytosol | 4.3.1.12 | 393305.7.peg.4436 | -
L-ProlineNADP+ 5-oxidoreductase | NADP+ + L-proline ⇌ 1-Pyrroline-5-carboxylate + 2 H+ + NADPH | cytosol | 1.5.1.2 | 393305.7.peg.3647 | -
L-ProlineNAD+ 5-Oxidoreductase | NAD+ + L-proline → 1-Pyrroline-5-carboxylate + 2 H+ + NADH | cytosol | 1.5.1.2, 1.5.99.8 | g.26596.CDS.3882 | -
Proline Dehydrogenase | FAD + L-proline → 1-Pyrroline-5-carboxylate + FADH2 + H+ | cytosol | 1.5.-.-, 1.5.99.8 | g.26596.CDS.2026 | -
Adenosylmethionine Decarboxylase | S-Adenosyl-L-methionine + H+ → S-Adenosylmethioninamine + CO2 | cytosol | 4.1.1.50 | - | -
allophanate hydrolase | Allophanate + H2O + 3 H+ → 2 CO2 + 2 Ammonium | cytosol | 3.5.1.54 | g.26596.CDS.3849 and g.26596.CDS.3504 | -
amidase | 4-Guanidinobutanamide + H2O → 4-Guanidinobutanoate + Ammonium | cytosol | 3.5.1.4 | g.26596.CDS.3400 | -
amidase | H2O + 2-Phenylacetamide → Ammonium + phenylacetate | cytosol | 3.5.1.4 | g.26596.CDS.3400 | -
amidase | Acetamide + H2O → Acetate + Ammonium | cytosol | 3.5.1.4 | g.26596.CDS.3400 | -
amidase | Acrylamide + H2O → acrylate + Ammonium | cytosol | 3.5.1.4 | g.26596.CDS.3400 | -
Arginine deiminase | L-arginine + H2O → L-citrulline + Ammonium | cytosol | 3.5.3.6 | g.26596.CDS.138 or g.26596.CDS.138 | -
arginine decarboxylase | L-arginine + H+ → agmatinium(2+) + CO2 | cytosol | 4.1.1.19 | g.26596.CDS.3393 | -
Agmantine deiminase | agmatinium(2+) + H2O → N-Carbamoylputrescine + Ammonium | cytosol | 3.5.3.12 | g.26596.CDS.3622 | -
N-Carbamoylputrescine amidase | H2O + 2 H+ + N-Carbamoylputrescine → CO2 + Ammonium + Putrescine | cytosol | 3.5.1.53 | - | -
Arginine succinyltransferase | L-arginine + Succinyl-CoA → CoA + H+ + N2-Succinyl-L-arginine | cytosol | 2.3.1.109 | g.26596.CDS.2599 | -
Succinylarginine dihydrolase | 2 H2O + 2 H+ + N2-Succinyl-L-arginine → CO2 + 2 Ammonium + N2-Succinyl-L-ornithine | cytosol | 2.6.1.69 | g.26596.CDS.2792 or g.26596.CDS.138 | -
L-Erythro-4-Hydroxyglutamate:2-Oxoglutarate Aminotransferase | 2-Oxoglutarate + erythro-4-hydroxy-L-glutamate(1-) → 4-hydroxy-2-oxoglutarate(2-) + L-glutamate | cytosol | 2.6.1.1 | g.26596.CDS.2628 or g.26596.CDS.1509 or g.26596.CDS.1495 | -
2-dehydro-3-deoxy-phosphogluconate aldolase | 4-hydroxy-2-oxoglutarate(2-) ⇌ glyoxylate + Pyruvate | cytosol | 4.1.2.14 | (g.26596.CDS.2238 and g.26596.CDS.2238) or g.26596.CDS.2238 | -
gamma-glutamyl-gamma aminobutyric acid dehydrogenase | gamma-glutamyl-gamma-butyraldehyde + H2O + NADP+ ⇌ gamma-glutamyl-gamma aminobutyric acid + 2 H+ + NADPH | cytosol | 1.2.1.- | g.26596.CDS.4041 | -
Gamma-glutamyl-gamma aminobutyric acid dehydrogenase, NAD | gamma-glutamyl-gamma-butyraldehyde + H2O + NAD+ ⇌ gamma-glutamyl-gamma aminobutyric acid + 2 H+ + NADH | cytosol | 1.2.1.- | g.26596.CDS.4041 | -
methylthioadenosine nucleosidase | 5-Methylthioadenosine + H2O → 5-Methylthio-D-ribose + Adenine | cytosol | 3.2.2.16 | g.26596.CDS.214 and g.26596.CDS.214 | -
5-methylthioribose kinase | 5-Methylthio-D-ribose + ATP → 5-Methylthio-5-deoxy-D-ribose 1-phosphate + ADP + H+ | cytosol | 2.7.1.100 | g.26596.CDS.3968 | -
5-Methylthioribose-1-Phosphate Isomerase | 5-Methylthio-5-deoxy-D-ribose 1-phosphate ⇌ 5-Methylthio-5-deoxy-D-ribulose 1-phosphate | cytosol | 5.3.1.23 | g.26596.CDS.3243 | -
5-Methylthio-5-Deoxy-D-Ribulose 1-Phosphate Dehydratase | 5-Methylthio-5-deoxy-D-ribulose 1-phosphate → 2,3-diketo-5-methylthio-1-phosphopentane + H2O | cytosol | 4.2.1.109 | g.26596.CDS.3106 | -
Proline dehydrogenase (trans-4-Hydroxy-L-proline) | trans-4-hydroxy-L-proline + FAD ⇌ L-1-Pyrroline-3-hydroxy-5-carboxylate + FADH2 + H+ | cytosol | 1.5.99.8 | g.26596.CDS.2026 | -
Spermidine acetyltransferase | Acetyl-CoA + Spermidine → N(1)-acetylspermidinium(2+) + CoA + H+ | cytosol | 2.3.1.57 | g.26596.CDS.1332 | -
Spermidine acetyltransferase (N8) | Acetyl-CoA + Spermidine → CoA + H+ + N(8)-acetylspermidinium(2+) | cytosol | 2.3.1.57, 2.6.1.29 | g.26596.CDS.1332 | -
N-succinyl-L-citrulline desuccinylase (spontaneous) | H2O + N-succinyl-L-citrulline → L-citrulline + H+ + Succinate | cytosol | - | - | -
urease | H2O + 2 H+ + Urea → CO2 + 2 Ammonium | cytosol | 3.5.1.5 | (g.26596.CDS.1160 and g.26596.CDS.1999 and g.26596.CDS.1053) or (g.26596.CDS.1064 and g.26596.CDS.1802 and g.26596.CDS.1905 and g.26596.CDS.1212) or g.26596.CDS.3269 | -

Subsystem: Arginine and proline metabolism